pyrimidine ribonucleosides salvage II in an organism or community that the file does not name
Subsystem of filtered-Reactions.tbl (DriesClose/Validation-PaRMMoSaHN), a genome-scale metabolic model of an organism or community that the file does not name. It holds 5 reactions and 2 genes.

reaction | equation | compartment | EC | gene rule | PMID
Cytidine aminohydrolase | H2O + H+ + Cytidine -> NH3 + Uridine | cytosol | 3.5.4.5, 3.5.4.14 | EABAIN_07420 | -
Uridine ribohydrolase | H2O + Uridine <-> Uracil + D-Ribose | cytosol | 3.2.2.3 | EABAIN_05445 | -
Uridine ribohydrolase | H2O + Uridine <-> Uracil + beta-D-Ribofuranose | cytosol | 3.2.2.3 | EABAIN_05445 | -
Deoxycytidine aminohydrolase | H2O + H+ + Deoxycytidine -> NH3 + Deoxyuridine | cytosol | 3.5.4.5, 3.5.4.14 | EABAIN_07420 | -
5'-deoxy-5-fluorocytidine aminohydrolase | H2O + H+ + 5'-Deoxy-5-fluorocytidine -> NH3 + Doxifluridine | cytosol | 3.5.4.5, 3.5.4.14 | EABAIN_07420 | -